# ABC transporters - Methanosarcina barkeri 3
KEGG pathway mbak02010
Organism: Methanosarcina barkeri 3 (Prokaryotes > Archaea > Methanobacteriota > Methanosarcina)
Genes are placed on KEGG's reference pathway by orthology. The organism may not use every step.
Class: Environmental Information Processing > Membrane transport

Interactions and regulation (reference wiring, genes placed by orthology):
Key: -> activation, -| inhibition, => induced expression, =| repressed expression, --- binding, -+- dissociation, ..> indirect effect, -/- lost interaction, ... state change.
Orthophosphate is linked to the complex of MSBR3_1701 [pstB] + MSBR3_1702 [pstA] + MSBR3_1703 [pstC] + MSBR3_1704 [pstS]/MSBR3_3228 [pstS] (relation type not given)
Lipopolysaccharide is linked to the complex of MSBR3_2748 [wzt] + MSBR3_2747 [wzm]/MSBR3_2886 [wzm] (relation type not given)
Alkanesulfonate is linked to the complex of MSBR3_3433 [ssuB] + MSBR3_3432 [ssuC] + MSBR3_3431 [ssuA] (relation type not given)
Molybdate is linked to the complex of MSBR3_0161 [modC] + MSBR3_0160 [modB]/MSBR3_0616 [modB] + MSBR3_0615 [modA] (relation type not given)
Lipoprotein is linked to the complex of MSBR3_1328 [lolD] + MSBR3_1326 [lolC_E_F]/MSBR3_1327 [lolC_E_F] (relation type not given)
Zinc cation is linked to the complex of MSBR3_3458 [znuC] + MSBR3_3457 [znuB] + MSBR3_3459 [znuA] (relation type not given)
Cobalt ion is linked to the complex of MSBR3_3087 [cbiQ] group (MSBR3_3087 [cbiQ], MSBR3_0612 [cbiQ], MSBR3_1496 [cbiQ], MSBR3_1265 [cbiQ]) + MSBR3_3089 [cbiM] group (MSBR3_3089 [cbiM], MSBR3_0610 [cbiM], MSBR3_1498 [cbiM], MSBR3_1263 [cbiM]) + MSBR3_3086 [cbiO] group (MSBR3_3086 [cbiO], MSBR3_0613 [cbiO], MSBR3_1495 [cbiO], MSBR3_1264 [cbiO]) + MSBR3_3090 [cbiN]/MSBR3_0611 [cbiN]/MSBR3_1497 [cbiN] (relation type not given)
Nickel is linked to the complex of MSBR3_3087 [cbiQ] group + MSBR3_3089 [cbiM] group + MSBR3_3086 [cbiO] group (relation type not given)
Biotin is linked to MSBR3_3106 [bioY] (relation type not given)
Biotin is linked to the complex of MSBR3_3103 [ecfT] group (MSBR3_3103 [ecfT], MSBR3_1162 [ecfT], MSBR3_1714 [ecfT], MSBR3_1197 [ecfT]) + MSBR3_3105 [ecfA1] + MSBR3_3106 [bioY] + MSBR3_3104 [ecfA2] (relation type not given)

Genes:
MSBR3_3431: ABC-type nitrate/sulfonate/bicarbonate transport systems, periplasmic component [K15553]
MSBR3_3432: ABC-type nitrate/sulfonate/bicarbonate transport system, permease component [K15554]
MSBR3_3433: ABC-type nitrate/sulfonate/bicarbonate transport system, ATPase component [K15555; EC 7.6.2.14]
MSBR3_0615: Molybdenum ABC transporter, periplasmic molybdenum-binding protein ModA [K02020]
MSBR3_0160: Molybdenum transport system permease protein ModB [K02018]
MSBR3_0616: Molybdenum transport system permease protein ModB [K02018]
MSBR3_0161: Molybdenum transport ATP-binding protein ModC [K02017; EC 7.3.2.5]
MSBR3_1704: Phosphate ABC transporter, periplasmic phosphate-binding protein PstS [K02040]
MSBR3_3228: Phosphate ABC transporter, periplasmic phosphate-binding protein PstS [K02040]
MSBR3_1703: Phosphate transport system permease protein PstC [K02037]
MSBR3_1702: Phosphate transport system permease protein PstA [K02038]
MSBR3_1701: Phosphate transport ATP-binding protein PstB [K02036; EC 7.3.2.1]
MSBR3_3459: Zinc ABC transporter, periplasmic-binding protein ZnuA [K09815]
MSBR3_3457: Zinc ABC transporter, inner membrane permease protein ZnuB [K09816]
MSBR3_3458: Zinc ABC transporter, ATP-binding protein ZnuC [K09817; EC 7.2.2.20]
MSBR3_3090: Additional substrate-specific component NikN of nickel ECF transporter [K02009]
MSBR3_0611: Additional substrate-specific component NikN of nickel ECF transporter [K02009]
MSBR3_1497: Additional substrate-specific component CbiN of cobalt ECF transporter [K02009]
MSBR3_3089: Substrate-specific component NikM of nickel ECF transporter [K02007]
MSBR3_0610: Substrate-specific component NikM of nickel ECF transporter [K02007]
MSBR3_1498: Substrate-specific component CbiM of cobalt ECF transporter [K02007]
MSBR3_1263: Substrate-specific component NikM of nickel ECF transporter [K02007]
MSBR3_3087: Transmembrane component NikQ of energizing module of nickel ECF transporter [K02008]
MSBR3_0612: Transmembrane component NikQ of energizing module of nickel ECF transporter [K02008]
MSBR3_1496: Transmembrane component CbiQ of energizing module of cobalt ECF transporter [K02008]
MSBR3_1265: Transmembrane component NikQ of energizing module of nickel ECF transporter [K02008]
MSBR3_3086: ATPase component NikO of energizing module of nickel ECF transporter [K02006]
MSBR3_0613: ATPase component NikO of energizing module of nickel ECF transporter [K02006]
MSBR3_1495: ATPase component CbiO of energizing module of cobalt ECF transporter [K02006]
MSBR3_1264: ATPase component NikO of energizing module of nickel ECF transporter [K02006]
MSBR3_3106: Substrate-specific component BioY of biotin ECF transporter [K03523]
MSBR3_3103: Transmembrane component BioN of energizing module of biotin ECF transporter [K16785]
MSBR3_1162: Transmembrane component of general energizing module of ECF transporters [K16785]
MSBR3_1714: Transmembrane component of general energizing module of ECF transporters [K16785]
MSBR3_1197: Transmembrane component of energizing module of predicted tryptophan ECF transporter [K16785]
MSBR3_3105: ATPase component BioM of energizing module of biotin ECF transporter [K16786; EC 7.-.-.-]
MSBR3_3104: ATPase component BioM of energizing module of biotin ECF transporter [K16787; EC 7.-.-.-]
MSBR3_2747: O-antigen export system, permease protein [K09690]
MSBR3_2886: O-antigen export system permease protein RfbD [K09690]
MSBR3_2748: Teichoic acid export ATP-binding protein TagH [K09691; EC 7.5.2.14]
MSBR3_1326: Lipoprotein releasing system transmembrane protein LolC [K09808]
MSBR3_1327: ABC transporter, permease protein [K09808]
MSBR3_1328: Lipoprotein releasing system ATP-binding protein LolD [K09810; EC 7.6.2.-]
MSBR3_2992: Transport ATP-binding protein CydCD [K16012]
MSBR3_2689: Iron ABC transporter [K16012]
MSBR3_2993: hypothetical protein [K16013]
MSBR3_2690: Transport ATP-binding protein CydCD [K16013]
